One subsystem of Path2Models BMID000000142448, a genome-scale metabolic model of Mycobacterium tuberculosis (strain ATCC 35801 / TMC 107 / Erdman): 6 reactions and 10 genes.
The model assigns no subsystems; reactions are grouped by the KEGG pathway of their KEGG reaction, so a group may be only a fragment of its pathway. Arrows are two-way because the pipeline did not curate directions.

1. UDP-N-acetylmuramoyl-L-alanine:D-glutamate ligase(ADP-forming), EC 6.3.2.9
   H(+) + ADP + phosphate + UDP-N-acetylmuramoyl-L-alanyl-D-glutamate(4-) <-> UDP-N-acetylmuramoyl-L-alaninate(3-) + ATP + D-glutamate  (intracellular)
   Genes: ERDMAN_2374

2. glutamate racemase, EC 5.1.1.3
   L-glutamate <-> D-glutamate  (intracellular)
   Genes: ERDMAN_1498

3. UDP-N-acetylmuramate:L-alanine ligase (ADP-forming), EC 6.3.2.8
   H(+) + UDP-N-acetylmuramoyl-L-alaninate(3-) + ADP + phosphate <-> ATP + L-alanine zwitterion + UDP-N-acetyl-alpha-D-muramate  (intracellular)
   Genes: ERDMAN_2371

4. L-Glutamine amidohydrolase, EC 1.4.1.13, 1.4.7.1, 3.5.1.2, 3.5.1.38, 4.3.3.6, 6.3.5.4, 6.3.5.5
   H2O + L-glutamine zwitterion <-> NH4(+) + L-glutamate  (intracellular)
   Genes: ERDMAN_2070 or ERDMAN_2439 or ERDMAN_2441 or ERDMAN_3137

5. L-glutamate:NAD+ oxidoreductase (deaminating), EC 1.4.1.2, 1.4.1.3, 1.4.1.4
   H2O + NAD(+) + L-glutamate <-> H(+) + NADH(2-) + NH4(+) + 2-oxoglutarate  (intracellular)
   Genes: ERDMAN_2724 or ERDMAN_4232 or ERDMAN_4233

6. L-Glutamate:NADP+ oxidoreductase (deaminating), EC 1.4.1.13, 1.4.1.2, 1.4.1.3, 1.4.1.4
   H2O + NADP(+) + L-glutamate <-> H(+) + NH4(+) + 2-oxoglutarate + NADPH  (intracellular)
   Genes: ERDMAN_2724 or ERDMAN_4232 or ERDMAN_4233

Genes: ERDMAN_2724, ERDMAN_4232, ERDMAN_4233, ERDMAN_2371, ERDMAN_2374, ERDMAN_1498, ERDMAN_2070, ERDMAN_2439, ERDMAN_2441, ERDMAN_3137

Subsystem: D-Glutamine and D-glutamate metabolism